Reactions with no subsystem in Acinetobacter calcoaceticus PHEA 2
Subsystem of AGORA2 Acinetobacter calcoaceticus PHEA 2, a genome-scale metabolic model of Acinetobacter calcoaceticus PHEA 2, version 2.01. It holds 18 reactions and 10 genes.

1. ATP synthase (four protons for one ATP), periplasmatic
   ADP [cytosol] + 4 proton [periplasm] + hydrogenphosphate [cytosol] => ATP [cytosol] + Water [cytosol] + 3 proton [cytosol]

2. cytochrome oxidase bd (ubiquinol-8: 2 protons), periplasmatic
   2 proton [cytosol] + 0.5 O2 [cytosol] + Ubiquinol-8 [cytosol] => Water [cytosol] + 2 proton [periplasm] + Ubiquinone-8 [cytosol]

3. FMNH2-dependent monooxygenase, EC 1.14.14.5
   Reduced FMN + Isethionic acid + O2 => FMN + glycolaldehyde + Water + proton + Sulfite  (cytosol)
   Genes: g.3519.peg.2140 or g.3519.peg.781 or g.3519.peg.480 or g.3519.peg.71 or g.3519.peg.42

4. FMNH2-dependent monooxygenase (methanesulfonate), EC 1.14.14.34, 1.14.14.5, 1.14.14.
   Reduced FMN + methanesulfonate + O2 => formaldehyde + FMN + Water + proton + Sulfite  (cytosol)
   Genes: g.3519.peg.2140 or g.3519.peg.71 or g.3519.peg.42 or g.3519.peg.480 or g.3519.peg.781

5. FMNH2-dependent monooxygenase (ethanesulfonate)
   ethanesulfonate + Reduced FMN + O2 => Acetaldehyde + FMN + Water + proton + Sulfite  (cytosol)
   Genes: g.3519.peg.480 or g.3519.peg.42 or g.3519.peg.71 or g.3519.peg.781 or g.3519.peg.2140

6. FMNH2-dependent monooxygenase (butanesulfonate), EC 1.14.14.5
   butanesulfonate + Reduced FMN + O2 => Butanal + FMN + Water + proton + Sulfite  (cytosol)
   Genes: g.3519.peg.480 or g.3519.peg.42 or g.3519.peg.71 or g.3519.peg.781 or g.3519.peg.2140

7. FMN-dependent monooxygenase (hexanesulfonate)
   Reduced FMN + hexanesulfonate + O2 => FMN + Water + proton + hexanal + Sulfite  (cytosol)
   Genes: g.3519.peg.480 or g.3519.peg.71 or g.3519.peg.42 or g.3519.peg.781 or g.3519.peg.2140

8. FMNH2-dependent monooxygenase (sulfoacetate)
   Reduced FMN + O2 + sulfoacetate => FMN + glyoxylate + Water + proton + Sulfite  (cytosol)
   Genes: g.3519.peg.781 or g.3519.peg.480 or g.3519.peg.71 or g.3519.peg.42 or g.3519.peg.2140

9. flavin reductase (NAD), EC 1.5.1.36, 1.5.1.41
   proton + Nicotinamide adenine dinucleotide - reduced + Riboflavin => Nicotinamide adenine dinucleotide + Reduced riboflavin  (cytosol)
   Genes: g.3519.peg.1547

10. ferredoxin oxidoreductase, EC 1.18.1.2
   Reduced ferredoxin + Nicotinamide adenine dinucleotide phosphate <=> Oxidized ferredoxin + proton + Nicotinamide adenine dinucleotide phosphate - reduced  (cytosol)
   Genes: g.3519.peg.381 or g.3519.peg.2817

11. hydrogenase (ubiquinone-8: 2 protons), periplasmatic
   Hydrogen [cytosol] + 2 proton [cytosol] + Ubiquinone-8 [cytosol] => 2 proton [periplasm] + Ubiquinol-8 [cytosol]

12. NADH dehydrogenase (ubiquinone-8 ), EC 1.6.5.3
   proton + Nicotinamide adenine dinucleotide - reduced + Ubiquinone-8 => Nicotinamide adenine dinucleotide + Ubiquinol-8  (cytosol)
   Genes: g.3519.peg.947 or g.3519.peg.1613

13. NADH dehydrogenase (ubiquinone-8 & 3.5 protons), periplasmatic
   4.5 proton [cytosol] + Nicotinamide adenine dinucleotide - reduced [cytosol] + Ubiquinone-8 [cytosol] => 3.5 proton [periplasm] + Nicotinamide adenine dinucleotide [cytosol] + Ubiquinol-8 [cytosol]

14. NADH dehydrogenase (demethylmenaquinone-8 & 0 protons), EC 1.6.5.3
   2-Demethylmenaquinone 8 + proton + Nicotinamide adenine dinucleotide - reduced => 2-Demethylmenaquinol 8 + Nicotinamide adenine dinucleotide  (cytosol)
   Genes: g.3519.peg.947 or g.3519.peg.1613

15. Cytochrome oxidase, proton pump (Menaquinol), periplasmatic
   4 proton [cytosol] + Menaquinol 8 [cytosol] + 0.5 O2 [cytosol] => Water [cytosol] + 4 proton [periplasm] + Menaquinone 8 [cytosol]

16. NADH dehydrogenase (menaquinone-8 & 0 protons), EC 1.6.5.3
   proton + Menaquinone 8 + Nicotinamide adenine dinucleotide - reduced => Menaquinol 8 + Nicotinamide adenine dinucleotide  (cytosol)
   Genes: g.3519.peg.947 or g.3519.peg.1613

17. cytochrome oxidase bd (menaquinol-8: 2 protons), periplasmatic
   2 proton [cytosol] + Menaquinol 8 [cytosol] + 0.5 O2 [cytosol] => Water [cytosol] + 2 proton [periplasm] + Menaquinone 8 [cytosol]

18. biomass259
   0.0030965 10-Formyltetrahydrofolate + 0.0030965 2-Demethylmenaquinone 8 + 0.0030965 5-Methyltetrahydrofolate + 0.0030965 acyl carrier protein + 0.025011 Peptidoglycan polymer (n subunits) + 0.0030965 Adenosylcobalamin + 0.42793 L-alanine + 0.0030965 S-Adenosyl-L-methionine + 0.2467 L-arginine + 0.20083 L-asparagine + 0.20083 L-aspartate + 40.1102 ATP + 0.0030965 calcium(2+) + 0.0030965 Chloride + 0.010648 cardiolipin (tetraoctadecanoyl, n-C18:0) + 0.010648 cardiolipin (14-methyl-hexadecanoyl, anteiso-C17) + 0.010648 cardiolipin (15-methyl-hexadecanoyl, iso-C17) + 0.0030965 Coenzyme A + 0.0030965 Co2+ + 0.025011 core oligosaccharide lipid A + 0.084104 CTP + 0.0030965 Cu2+ + 0.076146 L-cysteine + 0.019604 dATP + 0.012441 dCTP + 0.012441 dGTP + DNA replication + 0.02504 dTDP-L-rhamnose + 0.019604 dTTP + 0.0030965 Flavin adenine dinucleotide oxidized + 0.0030965 Fe2+ + 0.0030965 Fe3+ + 0.21909 L-glutamine + 0.21909 L-glutamate + 0.50987 Glycine + 0.0030965 Reduced glutathione + 0.13541 GTP + 35.5403 Water + 0.079264 L-histidine + 0.2418 L-isoleucine + 0.0030965 potassium + 0.02504 KDO(2)-lipid IV(A) with laurate + 0.37539 L-leucine + 0.28544 L-lysine + 0.1278 L-methionine + 0.0030965 magnesium + 0.0030965 Mn2+ + 0.0030965 Menaquinone 8 + 0.0030965 Nicotinamide adenine dinucleotide + 0.0030965 Nicotinamide adenine dinucleotide phosphate + 0.010648 phosphatidylethanolamine (dioctadecanoyl, n-C18:0) + 0.010648 Phosphatidylethanolamine (14-methyl-hexadecanoyl, anteiso-C17) + 0.010648 Phosphatidylethanolamine (15-methyl-hexadecanoyl, iso-C17) + 0.010648 Phosphatidylglycerol (dioctadecanoyl, n-C18:0) + 0.010648 Phosphatidylglycerol (14-methyl-hexadecanoyl, anteiso-C17) + 0.010648 Phosphatidylglycerol (15-methyl-hexadecanoyl, iso-C17) + 0.15452 L-phenylalanine + 0.0030965 Protoheme + 0.18435 L-proline + Protein biosynthesis + 0.0030965 Putrescine + 0.0030965 Pyridoxal 5-phosphate + 0.0030965 Ubiquinone-8 + 0.0030965 Riboflavin + RNA transcription + 0.17946 L-serine + 0.0030965 Siroheme + 0.0030965 sulfate + 0.0030965 Spermidine + 0.0030965 5,6,7,8-Tetrahydrofolate + 0.0030965 Thiamine diphosphate + 0.21107 L-threonine + 0.047202 L-tryptophan + 0.12068 L-tyrosine + 0.025011 Undecaprenyl diphosphate + 0.090832 UTP + 0.35223 L-valine + 0.0030965 Zinc => 0.025011 Peptidoglycan polymer (n-1 subunits) + 40 ADP + 0.0030965 apoprotein + Produced biomass + 0.0030965 Cobinamide + 0.0030965 5,6-Dimethylbenzimidazole + 40 proton + 39.9969 hydrogenphosphate + 0.48461 Diphosphate  (cytosol)